Biosynthesis of cofactors - Edwardsiella ictaluri (part 1 of 2)
KEGG pathway eic01240
Organism: Edwardsiella ictaluri (Prokaryotes > Bacteria > Enterobacteria > Edwardsiella)
Derived from the reference map by orthology, which does not show that the pathway is active here.
Class: Pathway map

## Heme biosynthesis, plants and bacteria, glutamate => heme (module M00121, complete in this genome)
(1) L-Glutamate => L-Glutamyl-tRNA(Glu). tRNA(Glu) + L-Glutamate + ATP <=> L-Glutamyl-tRNA(Glu) + Diphosphate + AMP (R05578, EC 6.1.1.17). Catalysed by glutamyl-tRNA synthetase: NT01EI_1258.
(2) L-Glutamyl-tRNA(Glu) => (S)-4-Amino-5-oxopentanoate. L-Glutamyl-tRNA(Glu) + NADPH + H+ <=> (S)-4-Amino-5-oxopentanoate + tRNA(Glu) + NADP+ (R04109, EC 1.2.1.70). Catalysed by glutamyl-tRNA reductase: NT01EI_1563.
(3) (S)-4-Amino-5-oxopentanoate => 5-Aminolevulinate. 5-Aminolevulinate <=> (S)-4-Amino-5-oxopentanoate (R02272, EC 5.4.3.8). Catalysed by glutamate-1-semialdehyde 2,1-aminomutase: NT01EI_3106.
(4) 5-Aminolevulinate => Porphobilinogen. 2 5-Aminolevulinate <=> Porphobilinogen + 2 H2O (R00036, EC 4.2.1.24). Catalysed by porphobilinogen synthase: NT01EI_0147.
(5) Porphobilinogen => Hydroxymethylbilane. 4 Porphobilinogen + H2O <=> Hydroxymethylbilane + 4 Ammonia (R00084, EC 2.5.1.61). Catalysed by hydroxymethylbilane synthase: NT01EI_0110.
(6) Hydroxymethylbilane => Uroporphyrinogen III. Hydroxymethylbilane <=> Uroporphyrinogen III + H2O (R03165, EC 4.2.1.75). Catalysed by uroporphyrinogen-III synthase: NT01EI_0109.
(7) Uroporphyrinogen III => Coproporphyrinogen III. Uroporphyrinogen III <=> Coproporphyrinogen III + 4 CO2 (R03197, EC 4.1.1.37). Catalysed by uroporphyrinogen decarboxylase: NT01EI_0180.
(8) Coproporphyrinogen III => Protoporphyrinogen IX. Coproporphyrinogen III + Oxygen <=> Protoporphyrinogen IX + 2 CO2 + 2 H2O (R03220, EC 1.3.3.3). Catalysed by coproporphyrinogen III oxidase: NT01EI_1236. Alternatively: Coproporphyrinogen III + 2 S-Adenosyl-L-methionine <=> Protoporphyrinogen IX + 2 CO2 + 2 L-Methionine + 2 5'-Deoxyadenosine (R06895, EC 1.3.98.3). Catalysed by oxygen-independent coproporphyrinogen III oxidase: NT01EI_3868.
(9) Protoporphyrinogen IX => Protoporphyrin. Protoporphyrinogen IX + 3 Quinone <=> Protoporphyrin + 3 Hydroquinone (R09489, EC 1.3.5.3). Catalysed by menaquinone-dependent protoporphyrinogen oxidase: NT01EI_0155.
(10) Protoporphyrin => Heme. Protoporphyrin + Fe2+ <=> Heme + 2 H+ (R00310, EC 4.98.1.1). Catalysed by protoporphyrin/coproporphyrin ferrochelatase: NT01EI_1124.

## Cobalamin biosynthesis, cobyrinate a,c-diamide => cobalamin (module M00122, complete in this genome)
(1) Cob(II)yrinate a,c diamide => Adenosyl cobyrinate a,c diamide. 2 ATP + 2 Cob(II)yrinate a,c diamide + [Reduced NADPH---hemoprotein reductase] <=> 2 Triphosphate + 2 Adenosyl cobyrinate a,c diamide + [Oxidized NADPH---hemoprotein reductase] (R12184, EC 2.5.1.17). Catalysed by cob(I)alamin adenosyltransferase: NT01EI_1705.
(2) Adenosyl cobyrinate a,c diamide => Adenosyl cobyrinate hexaamide. Adenosyl cobyrinate a,c diamide + 4 L-Glutamine + 4 ATP + 4 H2O <=> Adenosyl cobyrinate hexaamide + 4 L-Glutamate + 4 Orthophosphate + 4 ADP (R05225, EC 6.3.5.10). Catalysed by adenosylcobyric acid synthase: NT01EI_1850, NT01EI_2180.
(3) Adenosyl cobyrinate hexaamide => Adenosyl cobinamide. ATP + Adenosyl cobyrinate hexaamide + (R)-1-Aminopropan-2-ol <=> ADP + Orthophosphate + Adenosyl cobinamide (R07302, EC 6.3.1.10). Catalysed by adenosylcobinamide-phosphate synthase: NT01EI_2192.
(4) Adenosyl cobinamide => Adenosyl cobinamide phosphate. Adenosyl cobinamide + ATP <=> Adenosyl cobinamide phosphate + ADP (R05221, EC 2.7.1.156). Catalysed by adenosylcobinamide kinase / adenosylcobinamide-phosphate guanylyltransferase: NT01EI_2179. Alternatively: Adenosyl cobinamide + GTP <=> Adenosyl cobinamide phosphate + GDP (R06558, EC 2.7.1.156). Catalysed by adenosylcobinamide kinase / adenosylcobinamide-phosphate guanylyltransferase: NT01EI_2179.
  Alternative to steps 3-4: Adenosyl cobyrinate hexaamide => Adenosyl cobinamide phosphate. Adenosyl cobyrinate hexaamide + D-1-Aminopropan-2-ol O-phosphate + ATP <=> Adenosyl cobinamide phosphate + ADP + Orthophosphate (R06529, EC 6.3.1.10). Catalysed by adenosylcobinamide-phosphate synthase: NT01EI_2192.
(5) Adenosyl cobinamide phosphate => Adenosine-GDP-cobinamide. Adenosyl cobinamide phosphate + GTP <=> Adenosine-GDP-cobinamide + Diphosphate (R05222, EC 2.7.7.62). Catalysed by adenosylcobinamide kinase / adenosylcobinamide-phosphate guanylyltransferase: NT01EI_2179.
(6) New starting compound: Dimethylbenzimidazole => N1-(5-Phospho-alpha-D-ribosyl)-5,6-dimethylbenzimidazole. Nicotinate D-ribonucleotide + Dimethylbenzimidazole <=> Nicotinate + N1-(5-Phospho-alpha-D-ribosyl)-5,6-dimethylbenzimidazole + H+ (R04148, EC 2.4.2.21). Catalysed by nicotinate-nucleotide--dimethylbenzimidazole phosphoribosyltransferase: NT01EI_1851.
(7) N1-(5-Phospho-alpha-D-ribosyl)-5,6-dimethylbenzimidazole => alpha-Ribazole. N1-(5-Phospho-alpha-D-ribosyl)-5,6-dimethylbenzimidazole + H2O <=> alpha-Ribazole + Orthophosphate (R04594, EC 3.1.3.73). Catalysed by alpha-ribazole phosphatase: NT01EI_1704.
(8) Adenosine-GDP-cobinamide + alpha-Ribazole => Cobamide coenzyme. Cobamide coenzyme + GMP <=> Adenosine-GDP-cobinamide + alpha-Ribazole (R05223, EC 2.7.8.26). Catalysed by adenosylcobinamide-GDP ribazoletransferase: NT01EI_1703.

## Riboflavin biosynthesis, plants and bacteria, GTP => riboflavin/FMN/FAD (module M00125, complete in this genome)
(1) GTP => 2,5-Diamino-6-(5-phospho-D-ribosylamino)pyrimidin-4(3H)-one. GTP + 4 H2O <=> Formate + 2,5-Diamino-6-(5-phospho-D-ribosylamino)pyrimidin-4(3H)-one + 2 Orthophosphate (R00425, EC 3.5.4.25). Catalysed by GTP cyclohydrolase II: NT01EI_2353.
(2) 2,5-Diamino-6-(5-phospho-D-ribosylamino)pyrimidin-4(3H)-one => 5-Amino-6-(5'-phosphoribosylamino)uracil. 2,5-Diamino-6-(5-phospho-D-ribosylamino)pyrimidin-4(3H)-one + H2O <=> 5-Amino-6-(5'-phosphoribosylamino)uracil + Ammonia (R03459, EC 3.5.4.26). Catalysed by diaminohydroxyphosphoribosylaminopyrimidine deaminase / 5-amino-6-(5-phosphoribosylamino)uracil reductase: NT01EI_1056.
(3) 5-Amino-6-(5'-phosphoribosylamino)uracil => 5-Amino-6-(5'-phospho-D-ribitylamino)uracil. 5-Amino-6-(5'-phospho-D-ribitylamino)uracil + NADP+ <=> 5-Amino-6-(5'-phosphoribosylamino)uracil + NADPH + H+ (R03458, EC 1.1.1.193). Catalysed by diaminohydroxyphosphoribosylaminopyrimidine deaminase / 5-amino-6-(5-phosphoribosylamino)uracil reductase: NT01EI_1056.
(4) 5-Amino-6-(5'-phospho-D-ribitylamino)uracil => 5-Amino-6-(1-D-ribitylamino)uracil. 5-Amino-6-(5'-phospho-D-ribitylamino)uracil + H2O <=> 5-Amino-6-(1-D-ribitylamino)uracil + Orthophosphate (R07280, EC 3.1.3.104). Catalysed by FMN hydrolase / 5-amino-6-(5-phospho-D-ribitylamino)uracil phosphatase: NT01EI_0117.
(5) New starting compound: D-Ribulose 5-phosphate => L-3,4-Dihydroxybutan-2-one 4-phosphate. D-Ribulose 5-phosphate <=> L-3,4-Dihydroxybutan-2-one 4-phosphate + Formate (R07281, EC 4.1.99.12). Catalysed by 3,4-dihydroxy 2-butanone 4-phosphate synthase: NT01EI_0545.
(6) 5-Amino-6-(1-D-ribitylamino)uracil + L-3,4-Dihydroxybutan-2-one 4-phosphate => 6,7-Dimethyl-8-(D-ribityl)lumazine. 5-Amino-6-(1-D-ribitylamino)uracil + L-3,4-Dihydroxybutan-2-one 4-phosphate <=> 6,7-Dimethyl-8-(D-ribityl)lumazine + 2 H2O + Orthophosphate (R04457, EC 2.5.1.78). Catalysed by 6,7-dimethyl-8-ribityllumazine synthase: NT01EI_1057.
(7) 6,7-Dimethyl-8-(D-ribityl)lumazine => Riboflavin. 2 6,7-Dimethyl-8-(D-ribityl)lumazine <=> Riboflavin + 5-Amino-6-(1-D-ribitylamino)uracil (R00066, EC 2.5.1.9). Catalysed by riboflavin synthase: NT01EI_1729.
(8) Riboflavin => FMN. ATP + Riboflavin <=> ADP + FMN (R00549, EC 2.7.1.26). Catalysed by riboflavin kinase / FMN adenylyltransferase: NT01EI_0678.
(9) FMN => FAD. ATP + FMN <=> Diphosphate + FAD (R00161, EC 2.7.7.2). Catalysed by riboflavin kinase / FMN adenylyltransferase: NT01EI_0678.

## Menaquinone biosynthesis, chorismate (+ polyprenyl-PP) => menaquinol (module M00116, complete in this genome)
(1) Chorismate <=> Isochorismate (R01717, EC 5.4.4.2). Catalysed by menaquinone-specific isochorismate synthase: NT01EI_2651.
(2) Isochorismate => 2-Succinyl-5-enolpyruvyl-6-hydroxy-3-cyclohexene-1-carboxylate. Isochorismate + 2-Oxoglutarate <=> 2-Succinyl-5-enolpyruvyl-6-hydroxy-3-cyclohexene-1-carboxylate + CO2 (R08165, EC 2.2.1.9). Catalysed by 2-succinyl-5-enolpyruvyl-6-hydroxy-3-cyclohexene-1-carboxylate synthase: NT01EI_2650.
(3) 2-Succinyl-5-enolpyruvyl-6-hydroxy-3-cyclohexene-1-carboxylate => (1R,6R)-6-Hydroxy-2-succinylcyclohexa-2,4-diene-1-carboxylate. 2-Succinyl-5-enolpyruvyl-6-hydroxy-3-cyclohexene-1-carboxylate <=> (1R,6R)-6-Hydroxy-2-succinylcyclohexa-2,4-diene-1-carboxylate + Pyruvate (R08166, EC 4.2.99.20). Catalysed by 2-succinyl-6-hydroxy-2,4-cyclohexadiene-1-carboxylate synthase: NT01EI_2649.
(4) (1R,6R)-6-Hydroxy-2-succinylcyclohexa-2,4-diene-1-carboxylate => 2-Succinylbenzoate. 2-Succinylbenzoate + H2O <=> (1R,6R)-6-Hydroxy-2-succinylcyclohexa-2,4-diene-1-carboxylate (R04031, EC 4.2.1.113). Catalysed by o-succinylbenzoate synthase: NT01EI_2647.
(5) 2-Succinylbenzoate => 2-Succinylbenzoyl-CoA. ATP + 2-Succinylbenzoate + CoA <=> AMP + Diphosphate + 2-Succinylbenzoyl-CoA (R04030, EC 6.2.1.26). Catalysed by o-succinylbenzoate---CoA ligase: NT01EI_2646.
(6) 2-Succinylbenzoyl-CoA => 1,4-Dihydroxy-2-naphthoyl-CoA. 2-Succinylbenzoyl-CoA <=> 1,4-Dihydroxy-2-naphthoyl-CoA + H2O (R07263, EC 4.1.3.36). Catalysed by naphthoate synthase: NT01EI_2648.
(7) 1,4-Dihydroxy-2-naphthoyl-CoA => 1,4-Dihydroxy-2-naphthoate. 1,4-Dihydroxy-2-naphthoyl-CoA + H2O <=> 1,4-Dihydroxy-2-naphthoate + CoA (R07262, EC 3.1.2.28). Catalysed by 1,4-dihydroxy-2-naphthoyl-CoA hydrolase: NT01EI_1923.
(8) 1,4-Dihydroxy-2-naphthoate + all-trans-Polyprenyl diphosphate => Demethylmenaquinol. all-trans-Polyprenyl diphosphate + 1,4-Dihydroxy-2-naphthoate <=> Demethylmenaquinol + Diphosphate + CO2 (R10757, EC 2.5.1.74). Catalysed by 1,4-dihydroxy-2-naphthoate polyprenyltransferase: NT01EI_3797.
(9) Demethylmenaquinol => Menaquinol. Demethylmenaquinol + S-Adenosyl-L-methionine <=> Menaquinol + S-Adenosyl-L-homocysteine (R09736, EC 2.1.1.163). Catalysed by demethylmenaquinone methyltransferase / 2-methoxy-6-polyprenyl-1,4-benzoquinol methylase: NT01EI_0140.

## Ubiquinone biosynthesis, prokaryotes, chorismate (+ polyprenyl-PP) => ubiquinol (module M00117, complete in this genome)
(1) Chorismate <=> 4-Hydroxybenzoate. 4-Hydroxybenzoate + Pyruvate <=> Chorismate (R01302, EC 4.1.3.40). Catalysed by chorismate lyase: NT01EI_0222.
(2) 4-Hydroxybenzoate + all-trans-Polyprenyl diphosphate => 4-Hydroxy-3-polyprenylbenzoate. all-trans-Polyprenyl diphosphate + 4-Hydroxybenzoate <=> 4-Hydroxy-3-polyprenylbenzoate + Diphosphate (R05000, EC 2.5.1.39). Catalysed by 4-hydroxybenzoate polyprenyltransferase: NT01EI_0223.
(3) 4-Hydroxy-3-polyprenylbenzoate => 2-Polyprenylphenol. 2-Polyprenylphenol + CO2 <=> 4-Hydroxy-3-polyprenylbenzoate (R04985, EC 4.1.1.98). Catalysed by 4-hydroxy-3-polyprenylbenzoate decarboxylase: NT01EI_0150; flavin prenyltransferase: NT01EI_2712.
(4) 2-Polyprenylphenol => 2-Polyprenyl-6-hydroxyphenol. 2-Polyprenylphenol + NADPH + H+ + Oxygen <=> 2-Polyprenyl-6-hydroxyphenol + NADP+ + H2O (R08768, EC 1.14.13.240). Catalysed by 2-polyprenylphenol 6-hydroxylase: NT01EI_3354.
(5) 2-Polyprenyl-6-hydroxyphenol => 2-Polyprenyl-6-methoxyphenol. 2-Polyprenyl-6-hydroxyphenol + S-Adenosyl-L-methionine <=> 2-Polyprenyl-6-methoxyphenol + S-Adenosyl-L-homocysteine (R08769, EC 2.1.1.222). Catalysed by 2-polyprenyl-6-hydroxyphenyl methylase / 3-demethylubiquinone-9 3-methyltransferase: NT01EI_2631.
(6) 2-Polyprenyl-6-methoxyphenol => 2-Methoxy-6-all-trans-polyprenyl-1,4-benzoquinol. 2-Polyprenyl-6-methoxyphenol + Oxygen <=> 2-Methoxy-6-all-trans-polyprenyl-1,4-benzoquinol + H2O (R12658, EC 1.14.13.-). Catalysed by 2-octaprenyl-6-methoxyphenol hydroxylase: NT01EI_3355.
(7) 2-Methoxy-6-all-trans-polyprenyl-1,4-benzoquinol => 5-Methoxy-2-methyl-3-(all-trans-polyprenyl)benzene-1,4-diol. S-Adenosyl-L-methionine + 2-Methoxy-6-all-trans-polyprenyl-1,4-benzoquinol <=> S-Adenosyl-L-homocysteine + 5-Methoxy-2-methyl-3-(all-trans-polyprenyl)benzene-1,4-diol (R09737, EC 2.1.1.201). Catalysed by demethylmenaquinone methyltransferase / 2-methoxy-6-polyprenyl-1,4-benzoquinol methylase: NT01EI_0140.
(8) 5-Methoxy-2-methyl-3-(all-trans-polyprenyl)benzene-1,4-diol => 3-Demethylubiquinol. 5-Methoxy-2-methyl-3-(all-trans-polyprenyl)benzene-1,4-diol + Reduced acceptor + Oxygen <=> 3-Demethylubiquinol + Acceptor + H2O (R12067, EC 1.14.99.60). Catalysed by 3-demethoxyubiquinol 3-hydroxylase: NT01EI_2922.
(9) 3-Demethylubiquinol => Ubiquinol. S-Adenosyl-L-methionine + 3-Demethylubiquinol <=> S-Adenosyl-L-homocysteine + Ubiquinol (R12657, EC 2.1.1.64). Catalysed by 2-polyprenyl-6-hydroxyphenyl methylase / 3-demethylubiquinone-9 3-methyltransferase: NT01EI_2631.

## Tetrahydrofolate biosynthesis, GTP => THF (module M00126, complete in this genome)
(1) GTP => Formamidopyrimidine nucleoside triphosphate. GTP + H2O <=> Formamidopyrimidine nucleoside triphosphate (R00428, EC 3.5.4.16). Catalysed by GTP cyclohydrolase IA: NT01EI_1277.
(2) Formamidopyrimidine nucleoside triphosphate => 2,5-Diaminopyrimidine nucleoside triphosphate. Formamidopyrimidine nucleoside triphosphate + H2O <=> 2,5-Diaminopyrimidine nucleoside triphosphate + Formate (R05046, EC 3.5.4.16). Catalysed by GTP cyclohydrolase IA: NT01EI_1277.
(3) 2,5-Diaminopyrimidine nucleoside triphosphate <=> 2,5-Diamino-6-(5'-triphosphoryl-3',4'-trihydroxy-2'-oxopentyl)-amino-4-oxopyrimidine (R05048, EC 3.5.4.16). Catalysed by GTP cyclohydrolase IA: NT01EI_1277.
(4) 2,5-Diamino-6-(5'-triphosphoryl-3',4'-trihydroxy-2'-oxopentyl)-amino-4-oxopyrimidine => 7,8-Dihydroneopterin 3'-triphosphate. 7,8-Dihydroneopterin 3'-triphosphate + H2O <=> 2,5-Diamino-6-(5'-triphosphoryl-3',4'-trihydroxy-2'-oxopentyl)-amino-4-oxopyrimidine (R04639, EC 3.5.4.16). Catalysed by GTP cyclohydrolase IA: NT01EI_1277.
(5) 7,8-Dihydroneopterin 3'-triphosphate => Dihydroneopterin phosphate. 7,8-Dihydroneopterin 3'-triphosphate + H2O <=> Dihydroneopterin phosphate + Diphosphate (R04638, EC 3.6.1.67). Catalysed by dihydroneopterin triphosphate diphosphatase: NT01EI_1595.
(6) Dihydroneopterin phosphate => 7,8-Dihydroneopterin. Reaction R04621. No gene is listed for this step.
  Alternative to steps 5-6: 7,8-Dihydroneopterin 3'-triphosphate => 7,8-Dihydroneopterin. 7,8-Dihydroneopterin 3'-triphosphate + 3 H2O <=> 7,8-Dihydroneopterin + 3 Orthophosphate (R04620, EC 3.1.3.1). Catalysed by alkaline phosphatase: NT01EI_3263.
(7) 7,8-Dihydroneopterin => 6-(Hydroxymethyl)-7,8-dihydropterin. 7,8-Dihydroneopterin <=> Glycolaldehyde + 6-(Hydroxymethyl)-7,8-dihydropterin (R03504, EC 4.1.2.25). Catalysed by 7,8-dihydroneopterin aldolase/epimerase/oxygenase: NT01EI_0529.
(8) 6-(Hydroxymethyl)-7,8-dihydropterin => 6-Hydroxymethyl-7,8-dihydropterin diphosphate. ATP + 6-(Hydroxymethyl)-7,8-dihydropterin <=> AMP + 6-Hydroxymethyl-7,8-dihydropterin diphosphate (R03503, EC 2.7.6.3). Catalysed by 2-amino-4-hydroxy-6-hydroxymethyldihydropteridine diphosphokinase: NT01EI_0787.
(9) From the product of step 7: 6-(Hydroxymethyl)-7,8-dihydropterin => Dihydropteroate. 6-(Hydroxymethyl)-7,8-dihydropterin + 4-Aminobenzoate <=> Dihydropteroate + H2O (R03066, EC 2.5.1.15). Catalysed by dihydropteroate synthase: NT01EI_0460.
(10) From the product of step 8: 6-Hydroxymethyl-7,8-dihydropterin diphosphate => Dihydropteroate. 6-Hydroxymethyl-7,8-dihydropterin diphosphate + 4-Aminobenzoate <=> Diphosphate + Dihydropteroate (R03067, EC 2.5.1.15). Catalysed by dihydropteroate synthase: NT01EI_0460.
(11) Dihydropteroate => Dihydrofolate. ATP + Dihydropteroate + L-Glutamate <=> ADP + Orthophosphate + Dihydrofolate (R02237, EC 6.3.2.12, 6.3.2.17). Catalysed by dihydrofolate synthase / folylpolyglutamate synthase: NT01EI_2717.
(12) Dihydrofolate <=> Tetrahydrofolate. Tetrahydrofolate + NAD+ <=> Dihydrofolate + NADH + H+ (R00936, EC 1.5.1.3). Catalysed by dihydrofolate reductase: NT01EI_0693. Alternatively: Tetrahydrofolate + NADP+ <=> Dihydrofolate + NADPH + H+ (R00939, EC 1.5.1.3). Catalysed by dihydrofolate reductase: NT01EI_0693.

## Siroheme biosynthesis, glutamyl-tRNA => siroheme (module M00846, complete in this genome)
(1) L-Glutamyl-tRNA(Glu) => (S)-4-Amino-5-oxopentanoate. Reaction R04109 (NT01EI_1563), as in step 2 of module M00121.
(2) (S)-4-Amino-5-oxopentanoate => 5-Aminolevulinate. Reaction R02272 (NT01EI_3106), as in step 3 of module M00121.
(3) 5-Aminolevulinate => Porphobilinogen. Reaction R00036 (NT01EI_0147), as in step 4 of module M00121.
(4) Porphobilinogen => Hydroxymethylbilane. Reaction R00084 (NT01EI_0110), as in step 5 of module M00121.
(5) Hydroxymethylbilane => Uroporphyrinogen III. Reaction R03165 (NT01EI_0109), as in step 6 of module M00121.
(6) Uroporphyrinogen III => Precorrin 2. 2 S-Adenosyl-L-methionine + Uroporphyrinogen III <=> 2 S-Adenosyl-L-homocysteine + Precorrin 2 (R03194, EC 2.1.1.107). Catalysed by uroporphyrin-III C-methyltransferase / precorrin-2 dehydrogenase / sirohydrochlorin ferrochelatase: NT01EI_3617; uroporphyrin-III C-methyltransferase: NT01EI_0108.
(7) Precorrin 2 => Sirohydrochlorin. Precorrin 2 + NAD+ <=> Sirohydrochlorin + NADH + H+ (R03947, EC 1.3.1.76). Catalysed by uroporphyrin-III C-methyltransferase / precorrin-2 dehydrogenase / sirohydrochlorin ferrochelatase: NT01EI_3617.
(8) Sirohydrochlorin => Siroheme. Siroheme + 2 H+ <=> Fe2+ + Sirohydrochlorin (R02864, EC 4.99.1.4). Catalysed by uroporphyrin-III C-methyltransferase / precorrin-2 dehydrogenase / sirohydrochlorin ferrochelatase: NT01EI_3617.

## Ubiquinone biosynthesis, O2-independent, prokaryotes, chorismate (+ polyprenyl-PP) => ubiquinol (module M00989, complete in this genome)
(1) Chorismate <=> 4-Hydroxybenzoate. Reaction R01302 (NT01EI_0222), as in step 1 of module M00117.
(2) 4-Hydroxybenzoate + all-trans-Polyprenyl diphosphate => 4-Hydroxy-3-polyprenylbenzoate. Reaction R05000 (NT01EI_0223), as in step 2 of module M00117.
(3) 4-Hydroxy-3-polyprenylbenzoate => 2-Polyprenylphenol. Reaction R04985 (NT01EI_0150, NT01EI_2712), as in step 3 of module M00117.
(4) 2-Polyprenylphenol => 2-Polyprenyl-6-hydroxyphenol. 2-Polyprenylphenol + Prephenate + Acceptor <=> 2-Polyprenyl-6-hydroxyphenol + Phenylpyruvate + CO2 + Reduced acceptor (R13439, EC 1.97.1.15). Catalysed by 2-(all-trans-polyprenyl)phenol 6-hydroxylase (prephenate) UbiU: NT01EI_0479; 2-(all-trans-polyprenyl)phenol 6-hydroxylase (prephenate) UbiV: NT01EI_0478.
(5) 2-Polyprenyl-6-hydroxyphenol => 2-Polyprenyl-6-methoxyphenol. Reaction R08769 (NT01EI_2631), as in step 5 of module M00117.
(6) 2-Polyprenyl-6-methoxyphenol => 2-Methoxy-6-all-trans-polyprenyl-1,4-benzoquinol. 2-Polyprenyl-6-methoxyphenol + Prephenate + Acceptor <=> 2-Methoxy-6-all-trans-polyprenyl-1,4-benzoquinol + Phenylpyruvate + CO2 + Reduced acceptor (R13440, EC 1.97.1.15). Catalysed by 2-(all-trans-polyprenyl)phenol 6-hydroxylase (prephenate) UbiU: NT01EI_0479; 2-(all-trans-polyprenyl)phenol 6-hydroxylase (prephenate) UbiV: NT01EI_0478.
(7) 2-Methoxy-6-all-trans-polyprenyl-1,4-benzoquinol => 5-Methoxy-2-methyl-3-(all-trans-polyprenyl)benzene-1,4-diol. Reaction R09737 (NT01EI_0140), as in step 7 of module M00117.
(8) 5-Methoxy-2-methyl-3-(all-trans-polyprenyl)benzene-1,4-diol => 3-Demethylubiquinol. 5-Methoxy-2-methyl-3-(all-trans-polyprenyl)benzene-1,4-diol + Prephenate + Acceptor <=> 3-Demethylubiquinol + Phenylpyruvate + CO2 + Reduced acceptor (R13441, EC 1.97.1.15). Catalysed by 2-(all-trans-polyprenyl)phenol 6-hydroxylase (prephenate) UbiU: NT01EI_0479; 2-(all-trans-polyprenyl)phenol 6-hydroxylase (prephenate) UbiV: NT01EI_0478.
(9) 3-Demethylubiquinol => Ubiquinol. Reaction R12657 (NT01EI_2631), as in step 9 of module M00117.

## Pyridoxal phosphate biosynthesis, erythrose-4P => pyridoxal-P (module M00124, complete in this genome)
(1) D-Erythrose 4-phosphate <=> 4-Phospho-D-erythronate. D-Erythrose 4-phosphate + NAD+ + H2O <=> 4-Phospho-D-erythronate + NADH + H+ (R01825, EC 1.2.1.72). Catalysed by D-erythrose 4-phosphate dehydrogenase: NT01EI_3369.
(2) 4-Phospho-D-erythronate <=> 2-Oxo-3-hydroxy-4-phosphobutanoate. 4-Phospho-D-erythronate + NAD+ <=> 2-Oxo-3-hydroxy-4-phosphobutanoate + NADH + H+ (R04210, EC 1.1.1.290). Catalysed by erythronate-4-phosphate dehydrogenase: NT01EI_2722.
(3) 2-Oxo-3-hydroxy-4-phosphobutanoate <=> O-Phospho-4-hydroxy-L-threonine. O-Phospho-4-hydroxy-L-threonine + 2-Oxoglutarate <=> 2-Oxo-3-hydroxy-4-phosphobutanoate + L-Glutamate (R05085, EC 2.6.1.52). Catalysed by phosphoserine aminotransferase: NT01EI_2459.
(4) O-Phospho-4-hydroxy-L-threonine => 2-Amino-3-oxo-4-phosphonooxybutyrate. O-Phospho-4-hydroxy-L-threonine + NAD+ <=> 2-Amino-3-oxo-4-phosphonooxybutyrate + NADH + H+ (R05681, EC 1.1.1.262). Catalysed by 4-hydroxythreonine-4-phosphate dehydrogenase: NT01EI_0697.
(5) 2-Amino-3-oxo-4-phosphonooxybutyrate => 3-Amino-2-oxopropyl phosphate. 2-Amino-3-oxo-4-phosphonooxybutyrate <=> 3-Amino-2-oxopropyl phosphate + CO2 (R07406, EC 1.1.1.262). Catalysed by 4-hydroxythreonine-4-phosphate dehydrogenase: NT01EI_0697.
(6) 3-Amino-2-oxopropyl phosphate => Pyridoxine phosphate. 3-Amino-2-oxopropyl phosphate + 1-Deoxy-D-xylulose 5-phosphate <=> Pyridoxine phosphate + Orthophosphate + 2 H2O (R05838, EC 2.6.99.2). Catalysed by pyridoxine 5-phosphate synthase: NT01EI_3029.
(7) Pyridoxine phosphate => Pyridoxal phosphate. Pyridoxine phosphate + Oxygen <=> Hydrogen peroxide + Pyridoxal phosphate (R00278, EC 1.4.3.5). Catalysed by pyridoxamine 5'-phosphate oxidase: NT01EI_2097.

## De novo pyrimidine biosynthesis, glutamine (+ PRPP) => UMP (module M00051, complete in this genome)
(1) L-Glutamine => Carbamoyl phosphate. 2 ATP + L-Glutamine + HCO3- + H2O <=> 2 ADP + Orthophosphate + L-Glutamate + Carbamoyl phosphate (R00575, EC 6.3.5.5). Catalysed by carbamoyl-phosphate synthase large subunit: NT01EI_0690; carbamoyl-phosphate synthase small subunit: NT01EI_0689.
(2) Carbamoyl phosphate => N-Carbamoyl-L-aspartate. Carbamoyl phosphate + L-Aspartate <=> Orthophosphate + N-Carbamoyl-L-aspartate (R01397, EC 2.1.3.2). Catalysed by aspartate carbamoyltransferase catalytic subunit: NT01EI_3478; aspartate carbamoyltransferase regulatory subunit: NT01EI_3477.
(3) N-Carbamoyl-L-aspartate => (S)-Dihydroorotate. (S)-Dihydroorotate + H2O <=> N-Carbamoyl-L-aspartate (R01993, EC 3.5.2.3). Catalysed by dihydroorotase: NT01EI_2383.
(4) (S)-Dihydroorotate => Orotate. (S)-Dihydroorotate + Quinone <=> Orotate + Hydroquinone (R01868, EC 1.3.5.2). Catalysed by dihydroorotate dehydrogenase: NT01EI_1376.
(5) Orotate + 5-Phospho-alpha-D-ribose 1-diphosphate => Orotidine 5'-phosphate. Orotidine 5'-phosphate + Diphosphate <=> Orotate + 5-Phospho-alpha-D-ribose 1-diphosphate (R01870, EC 2.4.2.10). Catalysed by orotate phosphoribosyltransferase: NT01EI_0050.
(6) Orotidine 5'-phosphate => UMP. Orotidine 5'-phosphate <=> UMP + CO2 (R00965, EC 4.1.1.23). Catalysed by orotidine-5'-phosphate decarboxylase: NT01EI_2349.

## Pyrimidine ribonucleotide biosynthesis, UMP => UDP/UTP,CDP/CTP (module M00052, complete in this genome)
(1) UMP <=> UDP. ATP + UMP <=> ADP + UDP (R00158, EC 2.7.4.22). Catalysed by uridylate kinase: NT01EI_0839.
(2) UDP <=> UTP. ATP + UDP <=> ADP + UTP (R00156, EC 2.7.4.6). Catalysed by nucleoside-diphosphate kinase: NT01EI_3173.
(3) UTP => CTP. ATP + UTP + Ammonia <=> ADP + Orthophosphate + CTP (R00571, EC 6.3.4.2). Catalysed by CTP synthase: NT01EI_3023. Alternatively: ATP + UTP + L-Glutamine + H2O <=> ADP + Orthophosphate + CTP + L-Glutamate (R00573, EC 6.3.4.2). Catalysed by CTP synthase: NT01EI_3023.
(4) CTP <=> CDP. ATP + CDP <=> ADP + CTP (R00570, EC 2.7.4.6). Catalysed by nucleoside-diphosphate kinase: NT01EI_3173.

## Pantothenate biosynthesis, valine/L-aspartate => pantothenate (module M00119, complete in this genome)
(1) L-Valine <=> 3-Methyl-2-oxobutanoic acid. L-Valine + 2-Oxoglutarate <=> 3-Methyl-2-oxobutanoic acid + L-Glutamate (R01214, EC 2.6.1.42). Catalysed by branched-chain amino acid aminotransferase: NT01EI_0079.
(2) 3-Methyl-2-oxobutanoic acid => 2-Dehydropantoate. 5,10-Methylenetetrahydrofolate + 3-Methyl-2-oxobutanoic acid + H2O <=> Tetrahydrofolate + 2-Dehydropantoate (R01226, EC 2.1.2.11). Catalysed by 3-methyl-2-oxobutanoate hydroxymethyltransferase: NT01EI_0786.
(3) 2-Dehydropantoate => (R)-Pantoate. (R)-Pantoate + NADP+ <=> 2-Dehydropantoate + NADPH + H+ (R02472, EC 1.1.1.169). Catalysed by 2-dehydropantoate 2-reductase: NT01EI_1071.
(4) New starting compound: L-Aspartate => beta-Alanine. L-Aspartate <=> beta-Alanine + CO2 (R00489, EC 4.1.1.11). Catalysed by aspartate 1-decarboxylase: NT01EI_0784.
(5) (R)-Pantoate + beta-Alanine => Pantothenate. ATP + (R)-Pantoate + beta-Alanine <=> AMP + Diphosphate + Pantothenate (R02473, EC 6.3.2.1). Catalysed by pantoate--beta-alanine ligase: NT01EI_0785.

## Coenzyme A biosynthesis, pantothenate => CoA (module M00120, complete in this genome)
(1) Pantothenate => D-4'-Phosphopantothenate. ATP + Pantothenate <=> ADP + D-4'-Phosphopantothenate (R03018, EC 2.7.1.33). Catalysed by type I pantothenate kinase: NT01EI_0162.
(2) D-4'-Phosphopantothenate => (R)-4'-Phosphopantothenoyl-L-cysteine. CTP + D-4'-Phosphopantothenate + L-Cysteine <=> CMP + Diphosphate + (R)-4'-Phosphopantothenoyl-L-cysteine (R04231, EC 6.3.2.5). Catalysed by phosphopantothenoylcysteine decarboxylase / phosphopantothenate---cysteine ligase: NT01EI_0053.
